Methane metabolism in Porphyromonas gingivalis AJW4
Subsystem of 1403336.3 (emmamglass/PATHGENN), a genome-scale metabolic model of Porphyromonas gingivalis AJW4. It holds 6 reactions and 6 genes.
The model file names no subsystems; reactions are grouped by the subsystem or pathway that their identifiers have in BiGG, VMH, KEGG or MetaCyc, so a group may be only a fragment of its pathway.
The model names genes by KEGG entries, such as pgt:PGTDC60_0013. These are probably homologs, not this organism's own genes.

1. (R)-2-phospho-3-sulfolactate phosphohydrolase, EC 3.1.3.71
   (2R)-Phosphosulfolactate + H2O → (2R)-3-Sulfolactate + Phosphate  (cytosol)
   Genes: pgt:PGTDC60_0013

2. 5,10-methylenetetrahydromethanopterin:glycine hydroxymethyltransferase, EC 2.1.2.-, 2.1.2.1
   H4MPT + L-Serine ⇌ 5,10-Methylenetetrahydromethanopterin + H2O + Glycine  (cytosol)
   Genes: pgi:PG_0042

3. S-FORMYLGLUTATHIONE-HYDROLASE-RXN, EC 3.1.2.12
   S-Formylglutathione + H2O ⇌ GSH + Formate + H+  (cytosol)
   Genes: pgi:PG_0425

4. Formate dehydrogenase (NADP+), EC 1.17.1.10, 1.2.1.43
   NADP + Formate → NADPH + CO2  (cytosol)
   Genes: psel:GM415_12865

5. Fructose-Bisphosphate Aldolase, Putative, EC 4.1.2.13
   Glycerone-phosphate + Glyceraldehyde3-phosphate ⇌ D-fructose-1,6-bisphosphate  (cytosol)
   Genes: pgt:PGTDC60_1381

6. Fructose-1,6-Bisphosphatase, Putative / D-Fructose-1,6-Bisphosphate 1-Phosphohydrolase, Putative / Fbpase, Putative, EC 3.1.3.11
   D-fructose-1,6-bisphosphate + H2O ⇌ Phosphate + D-fructose-6-phosphate  (cytosol)
   Genes: pgn:PGN_0816